# Cardiolipin Biosynthesis CL(18:2(9Z,11Z)/18:2(9Z,12Z)/18:2(9Z,12Z)/16:0) (SMP0656365)

Organism: Rattus norvegicus
Category: Metabolite Pathway / Metabolic
Propagated by homology from SMP0216578

## Description
Cardiolipin (CL) is an important component of the inner mitochondrial membrane where it constitutes about 20% of the total lipid composition. It is essential for the optimal function of numerous enzymes that are involved in mitochondrial energy metabolism (Wikipedia). Cardiolipin biosynthesis occurs mainly in the mitochondria, but there also exists an alternative synthesis route for CDP-diacylglycerol that takes place in the endoplasmic reticulum. This second route may supplement this pathway. All membrane-localized enzymes are coloured dark green in the image. First, dihydroxyacetone phosphate (or glycerone phosphate) from glycolysis is used by the cytosolic enzyme glycerol-3-phosphate dehydrogenase [NAD(+)] to synthesize sn-glycerol 3-phosphate. Second, the mitochondrial outer membrane enzyme glycerol-3-phosphate acyltransferase esterifies an acyl-group to the sn-1 position of sn-glycerol 3-phosphate to form 1-acyl-sn-glycerol 3-phosphate (lysophosphatidic acid or LPA). Third, the enzyme 1-acyl-sn-glycerol-3-phosphate acyltransferase converts LPA into phosphatidic acid (PA or 1,2-diacyl-sn-glycerol 3-phosphate) by esterifying an acyl-group to the sn-2 position of the glycerol backbone. PA is then transferred to the inner mitochondrial membrane to continue cardiolipin synthesis. Fourth, magnesium-dependent phosphatidate cytidylyltransferase catalyzes the conversion of PA into CDP-diacylglycerol. Fifth, CDP-diacylglycerol--glycerol-3-phosphate 3-phosphatidyltransferase synthesizes phosphatidylglycerophosphate (PGP). Sixth, phosphatidylglycerophosphatase and protein-tyrosine phosphatase dephosphorylates PGP to form phosphatidylglycerol (PG). Last, cardiolipin synthase catalyzes the synthesis of cardiolipin by transferring a phosphatidyl group from a second CDP-diacylglycerol to PG. It requires a divalent metal cation cofactor.

## References
PMID 15057822, PMID 22673903